# beta-Alanine metabolism - Francisella tularensis subsp. tularensis SCHU S4 NR-28534
KEGG pathway ftq00410
Organism: Francisella tularensis subsp. tularensis SCHU S4 NR-28534 (Prokaryotes > Bacteria > other Gammaproteobacteria > Francisella)
The steps and any description are KEGG's general ones. This genome's genes are matched to them by orthology.
Class: Metabolism > Metabolism of other amino acids

## Reactions
- beta-Alanine => Pantothenate. ATP + (R)-Pantoate + beta-Alanine <=> AMP + Diphosphate + Pantothenate (R02473, EC 6.3.2.1). Catalysed by pantoate--beta-alanine ligase: panC (RO31_1626).
- L-Aspartate => beta-Alanine. L-Aspartate <=> beta-Alanine + CO2 (R00489, EC 4.1.1.11, 4.1.1.15). Catalysed by aspartate 1-decarboxylase: panD (RO31_1627); glutamate decarboxylase: RO31_2047.
